2702.332 (emmamglass/bacterialvaginosis_interactions), a genome-scale metabolic model of Gardnerella vaginalis: subsystems with one or two reactions
The model file names no subsystems; reactions are grouped by the subsystem or pathway that their identifiers have in BiGG, VMH, KEGG or MetaCyc, so a group may be only a fragment of its pathway.
Gene identifiers with a prefix, such as mag:amb1082, appear to be sequence matches in KEGG and can belong to other species.

N-Glycan biosynthesis
- H+ + GDP-mannose + Dolichyl phosphate ⇌ Dolichyl phosphate D-mannose + GDP in the cytosol. GDPmannose:dolichyl-phosphate O-beta-D-mannosyltransferase (EC 2.4.1.83), encoded by mag:amb1082 or nsr:NS506_07821.

molybdenum cofactor biosynthesis
- Molybdopterin + ATP ⇌ 5'-O-{[({[(5aR,8R,9aR)-2-amino-4-oxo-6-sulfanyl-7-sulfido-3,5,5a,8,9a,10-hexahydro-4H-pyrano[3,2-g]pteridin-8-yl]methoxy}phosphinato)oxy]phosphinato}adenosine + PPi in the cytosol. ATP:molybdopterin adenylyltransferase (EC 2.7.7.75), encoded by bbay:A4V04_07180.
- Molybdate + 5'-O-{[({[(5aR,8R,9aR)-2-amino-4-oxo-6-sulfanyl-7-sulfido-3,5,5a,8,9a,10-hexahydro-4H-pyrano[3,2-g]pteridin-8-yl]methoxy}phosphinato)oxy]phosphinato}adenosine + H+ ⇌ Mo-molybdopterin + H2O + AMP in the cytosol. Adenylyl-Molybdopterin:Molybdate Molybdate Transferase (Amp-Forming) (EC 2.10.1.1), encoded by iva:Isova_2221 or aai:AARI_04680.

Chlorocyclohexane and chlorobenzene degradation
- Chloroacetic acid + H2O ⇌ Cl- + Glycolate + H+ in the cytosol. Chloroacetic acid halidohydrolase (EC 3.8.1.2, 3.8.1.3), encoded by gva:HMPREF0424_0848.

Biosynthesis of ansamycins
- Aminofructose 6-phosphate + ribose-5-phosphate ⇌ Iminoerythrose 4-phosphate + Sedoheptulose7-phosphate in the cytosol. 1-deoxy-1-imino-D-erythrose 4-phosphate synthase (EC 2.2.1.1), encoded by gva:HMPREF0424_0902 or apv:Apar_0129.

Inositol phosphate metabolism
- Inositol 1-phosphate + H2O → L-Inositol + Phosphate in the cytosol. 1D-myo-Inositol 1-phosphate phosphohydrolase (EC 3.1.3.25), encoded by gva:HMPREF0424_0896.
- Inositol 4-phosphate + H2O → Phosphate + L-Inositol in the cytosol. 1D-myo-Inositol 4-phosphate phosphohydrolase (EC 3.1.3.25), encoded by gva:HMPREF0424_0896.

Steroid hormone biosynthesis
- Estrone 3-sulfate + H2O → Estrone + Sulfate + H+ in the cytosol. Estrone 3-sulfate sulfohydrolase (EC 3.1.6.1, 3.1.6.2), encoded by vir:X953_15095.

superpathway of seleno-compound metabolism
- O-Acetyl-L-serine + Selenide ⇌ Selenocysteine + Acetate in the cytosol. O3-Acetyl-L-serine acetate-lyase (adding hydrogen sulfide) (EC 2.5.1.47), encoded by pfla:Pflav_073950 or gvg:HMPREF0421_21031.

Ubiquinone and other terpenoid-quinone biosynthesis
- L-Tyrosine + 2-Oxoglutarate ⇌ p-hydroxyphenylpyruvate + L-Glutamate in the cytosol. Tyrosine Transaminase (EC 2.6.1.1, 2.6.1.5, 2.6.1.57), encoded by gva:HMPREF0424_1220 or gva:HMPREF0424_0235.
- 1-4-Dihydroxy-2-naphthoate + Phytyl diphosphate → Demethylphylloquinone + CO2 + PPi + 2 H+ in the cytosol. rxn04673 (EC 2.5.1.-), encoded by gva:HMPREF0424_0615.

Butirosin and neomycin biosynthesis
- FMN + NADPH + H+ ⇌ FMNH2 + NADP in the cytosol. FMN reductase (EC 1.5.1.-, 1.5.1.29, 1.5.1.38), encoded by gvg:HMPREF0421_20229.

Aminoacyl-tRNA biosynthesis
- Glu-tRNA(Gln) + H2O + ATP + L-Glutamine ⇌ Gln-tRNA(Gln) + ADP + Phosphate + L-Glutamate + H+ in the cytosol. Glu-Trna(Gln):L-Glutamine Amido-Ligase(Adp-Forming) (EC 6.3.5.7), encoded by nac:AQV86_03005 or gvg:HMPREF0421_20065 or gvg:HMPREF0421_20063 or gva:HMPREF0424_0105.
- Asn-tRNA(Asn) + ADP + Phosphate + L-Glutamate + 2 H+ ⇌ Asp-tRNA(Asn) + H2O + ATP + L-Glutamine in the cytosol. Asp-tRNA(Asn):L-glutamine amido-ligase (ADP-forming) (EC 6.3.5.6), encoded by nac:AQV86_03005 or gvg:HMPREF0421_20065 or gvg:HMPREF0421_20063 or gva:HMPREF0424_0105.

Phenylpropanoid biosynthesis
- beta-D-Glucosyl-2-coumarinate + H2O ⇌ beta-D-Glucose + 2-Coumarinate in the cytosol. Beta-D-Glucosyl-2-Coumarinate Glucohydrolase (EC 3.2.1.21), encoded by now:GBF35_11770 or noa:BKM31_32915.

Glutathione metabolism
- R-S-Cysteinylglycine + H2O ⇌ R-S-Alanine + Glycine in the cytosol. Cytosol Aminopeptidase (EC 3.4.11.1, 3.4.11.2, 3.4.11.23), encoded by gva:HMPREF0424_1149.
- Cys-Gly + H2O ⇌ Glycine + L-Cysteine in the cytosol. L-cysteinylglycine dipeptidase (EC 3.4.11.1, 3.4.11.2, 3.4.11.23), encoded by gva:HMPREF0424_1149.

D-Alanine metabolism
- L-Alanine ⇌ D-Alanine in the cytosol. ALAR (EC 5.1.1.1), encoded by coa:DR71_1499 or gva:HMPREF0424_1052 or rrs:RoseRS_2559.
- 2 D-Alanine + ATP → Ala-Ala + ADP + Phosphate + H+ in the cytosol. ALAALAr (EC 6.3.2.4), encoded by gva:HMPREF0424_1233.

cyanate degradation
- H2CO3 + H+ ⇌ H2O + CO2 in the cytosol. Carbonic acid hydro-lyase (EC 4.2.1.1), encoded by gva:HMPREF0424_0017.

Ascorbate and aldarate metabolism
- L-Ascorbate + Protein N-pros-phosphohistidine ⇌ L-Ascorbate 6-phosphate + Protein histidine in the cytosol. rxn07486 (EC 2.7.1.69), encoded by gva:HMPREF0424_1266 or gva:HMPREF0424_1267 or gva:HMPREF0424_0633 or gva:HMPREF0424_1264.

Chloroalkane and chloroalkene degradation
- Ethyne + H2O + ATP + H+ + Reducedferredoxin ⇌ Ethylene + ADP + Phosphate + Oxidizedferredoxin in the cytosol. Reduced Ferredoxin:Acetylene Oxidoreductase (Atp-Hydrolysing) (EC 1.18.6.1), encoded by con:TQ29_04800 or mdv:C5Q96_04625.
- cis-3-Chloro-2-propene-1-ol + NAD ⇌ cis-3-Chloroallyl aldehyde + NADH + H+ in the cytosol. cis-3-Chloro-2-propene-1-ol:NAD+ oxidoreductase (EC 1.1.1.1), encoded by gva:HMPREF0424_0254.

Sulfur metabolism
- Alkanesulfonate + O2 + FMNH2 ⇌ RCHO + H2O + FMN + Sulfite in the cytosol. alkanesulfonate, reduced-FMN:oxygen oxidoreductase (EC 1.14.14.5), encoded by pam:PANA_1376.

Pentose and glucuronate interconversions
- UTP + Glucose-1-phosphate ⇌ PPi + UDP-glucose in the cytosol. GALU (EC 2.7.7.9), encoded by gva:HMPREF0424_0790.

glycerol degradation V
- Glycerone + Phosphoenolpyruvate → Pyruvate + Glycerone-phosphate in the cytosol. Phosphoenolpyruvate:glycerone phosphotransferase (EC 2.7.1.121), encoded by acta:C1701_17790.

Naphthalene degradation
- (2-Naphthyl)methanol + NAD ⇌ 2-Naphthaldehyde + NADH + H+ in the cytosol. Alcohol:Nad+ Oxidoreductase (EC 1.1.1.1), encoded by gva:HMPREF0424_0254.
- 1-Naphthalenemethanol + NAD ⇌ 1-Naphthaldehyde + NADH + H+ in the cytosol. 1-Hydroxymethylnaphthalene:Nad+ Oxidoreductase (EC 1.1.1.1), encoded by gva:HMPREF0424_0254.

Fatty Acid Degradation
- 1-Alcohol + NAD ⇌ NADH + H+ + RCHO in the cytosol. primary_alcohol:NAD+ oxidoreductase (EC 1.1.1.1, 1.1.1.71), encoded by gva:HMPREF0424_0254.
- 2 Acetyl-CoA ⇌ CoA + Acetoacetyl-CoA in the cytosol. Acetyl-Coa C-Acyltransferase, Putative / 3-Ketoacyl-Coa Thiolase, Putative (EC 2.3.1.9), encoded by gva:HMPREF0424_0362.

Butanoate metabolism
- Butanal + NAD + CoA ⇌ Butyryl-CoA + NADH + H+ in the cytosol. butanal dehydrogenase (EC 1.2.1.10, 1.2.1.57, 1.2.1.87), encoded by gva:HMPREF0424_0254.
- 4-Oxobutanoate + NADH + H+ ⇌ 4-Hydroxybutanoate + NAD in the cytosol. 4-Hydroxybutanoate:NAD+ oxidoreductase (EC 1.1.1.61, 1.2.1.16), encoded by gva:HMPREF0424_0561.

Glyoxylate and dicarboxylate metabolism
- 2-Phosphoglycolate + H2O → Phosphate + Glycolate in the cytosol. Phosphoglycolate Phosphatase, Glyoxysomal (EC 3.1.3.18), encoded by gva:HMPREF0424_0795 or cter:A606_04300.
- H2O + 10-Formyltetrahydrofolate ⇌ Formate + H+ + Tetrahydrofolate in the cytosol. Formyltetrahydrofolate Hydrolase (EC 3.5.1.10), encoded by sali:L593_08190.

Synthesis and degradation of ketone bodies
- Acetoacetyl-CoA + H2O + Acetyl-CoA → CoA + H+ + HMG-CoA in the cytosol. Hydroxymethylglutaryl Coa Synthase, Mitochondrial (EC 2.3.3.10, 4.1.3.5), encoded by gva:HMPREF0424_0359.

Biotin metabolism
- BIOT + ATP → Biotinyl-5-AMP + PPi in the cytosol. Biotin:CoA ligase (AMP-forming) (EC 6.2.1.11, 6.3.4.10, 6.3.4.11), encoded by wci:WS105_0555 or gva:HMPREF0424_1201.
- Apo-[carboxylase] + Biotinyl-5-AMP ⇌ AMP + 2 H+ + Holo-[carboxylase] in the cytosol. Biotinyl-5'-AMP:apo-[carboxylase] ligase (AMP-forming) (EC 6.3.4.10, 6.3.4.11, 6.3.4.15), encoded by wci:WS105_0555 or gva:HMPREF0424_1201.

Glycosphingolipid biosynthesis - ganglio series
- GM2 + H2O ⇌ N-Acetyl-beta-D-galactosamine + GM3 in the cytosol. N-Acetyl-D-galactosaminyl-(N-acetylneuraminyl)-D-galactosyl-D- glucosylceramide N-acetylhexosaminohydrolase (EC 3.2.1.52), encoded by vig:BKP57_05100.

enterobacterial common antigen biosynthesis
- UDP-N-acetylglucosamine + Undecaprenylphosphate ⇌ Undecaprenyl diphospho N-acetyl-glucosamine + UMP in the cytosol. Udp-N-Acetyl-D-Glucosamine:Undecaprenyl-Phosphate N-Acetyl-D-Glucosamine Phosphotransferase (EC 2.7.8.33), encoded by gva:HMPREF0424_1083.

Fatty acid elongation
- Acetyl-CoA + Butyryl-CoA ⇌ 3-Oxohexanoyl-CoA + CoA in the cytosol. Acetyl-Coa C-Acyltransferase, Putative / 3-Ketoacyl-Coa Thiolase, Putative (EC 2.3.1.16, 2.3.1.9), encoded by gva:HMPREF0424_0362.

Styrene degradation
- Acrylamide + H2O → Acrylate + NH3 in the cytosol. Acrylamidase (EC 3.5.1.4), encoded by lagg:B0E33_10030 or vei:Veis_0353.

Tryptophan metabolism
- Indole-3-acetamide + H2O → Indoleacetate + NH3 in the cytosol. Indole Acetamide Hydrolase (EC 3.5.1.4), encoded by lagg:B0E33_10030 or vei:Veis_0353.
- Serotonin + Acetyl-CoA → N-Acetylserotonin + CoA + H+ in the cytosol. Acetyl-CoA:aralkylamine N-acetyltransferase (EC 2.3.1.87), encoded by sff:FOB90_08355.

ribose phosphorylation
- Ribose ⇌ beta-D-Ribofuranose in the cytosol. D-Ribose Pyranase (EC 5.-.-.-, 5.4.99.-, 5.4.99.62), encoded by gva:HMPREF0424_1335.

Histidine metabolism
- imidazole acetol-phosphate + L-Glutamate ⇌ L-histidinol-phosphate + 2-Oxoglutarate in the cytosol. 5-Amino-2-oxopentanoate:2-oxoglutarate aminotransferase (EC 2.6.1.9), encoded by gva:HMPREF0424_0235.

Limonene and pinene degradation
- (4S,7R)-4-Isopropenyl-7-methyl-2-oxo-oxepanone + H2O → (3S)-6-Hydroxy-3-isopropenyl-heptanoate + H+ in the cytosol. 4-isopropenyl-7-methyloxepan-2-one lactonohydrolase (EC 3.1.1.83), encoded by lmoi:VV02_08280.

Caprolactam degradation
- 2-Oxepanone + H2O → 6-Hydroxyhexanoate + H+ in the cytosol. epsilon-Caprolactone lactonohydrolase (EC 3.1.1.-, 3.1.1.17), encoded by lmoi:VV02_08280.

indole-3-acetate degradation
- NADH-P-OR-NOP + O2 + 3 H+ + Anthranilate ⇌ Catechol + NAD(P)+ + CO2 + NH3 in the cytosol. Anthranilate Hydroxylase (EC 1.14.12.1), no gene assigned.

archaetidylserine and archaetidylethanolamine biosynthesis
- (2S)-2,3-bis{[(3R,7R,11R)-3,7,11,15-tetramethylhexadecyl]oxy}propyl phosphate + 8 NAD(P)+ ⇌ 2,3-Bis-O-(geranylgeranyl)glycerol 1-phosphate + 8 H+ + 8 NADH-P-OR-NOP in the cytosol. rxn46348_c (EC 1.3.1.101), no gene assigned.
- 16 Oxidized-ferredoxins + (2S)-2,3-bis{[(3R,7R,11R)-3,7,11,15-tetramethylhexadecyl]oxy}propyl phosphate ⇌ 16 H+ + 2,3-Bis-O-(geranylgeranyl)glycerol 1-phosphate + 16 Reduced-ferredoxins in the cytosol. rxn45744_c, no gene assigned.

superpathway of ergosterol biosynthesis I
- 2 Farnesyldiphosphate + NADH-P-OR-NOP ⇌ Supraene + 2 PPi + H+ + NAD(P)+ in the cytosol. squalene synthase (EC 2.5.1.21), no gene assigned.

L-proline biosynthesis II (from arginine)
- H2O + 2 H+ + Citrulline ⇌ CO2 + NH3 + Ornithine in the cytosol. L-Citrulline N5-carbamoyldihydrolase (EC 3.5.1.20), no gene assigned.

glycogen degradation I
- Maltotetraose + Phosphate ⇌ Amylotriose + Glucose-1-phosphate in the cytosol. Maltodextrin Phosphorylase (EC 2.4.1.1), no gene assigned.
- H2O + Amylotriose ⇌ Maltose + ALPHA-D-GLUCOSE in the cytosol. RXN0-5183 (EC 3.2.1.20), no gene assigned.

Carotenoid biosynthesis
- Dehydrosqualene → 4,4'-Diaponeurosporene + 6 H+ in the cytosol. 4,4'-Diapophytoene:Fad Oxidoreductase (EC 1.3.8.2), no gene assigned.
- 3 FADH2 + 4,4'-Diaponeurosporene → 3 FAD + Dehydrosqualene in the cytosol. 4,4'-Diapophytoene:Fad Oxidoreductase (EC 1.3.8.o), no gene assigned.

fructoselysine and psicoselysine degradation
- ATP + fructoselysine ⇌ Fructoselysine 6-phosphate + ADP + H+ in the cytosol. rxn11510 (EC 2.7.1.-, 2.7.1.218), no gene assigned.
- H2O + Fructoselysine 6-phosphate ⇌ L-Lysine + beta-D-Glucose 6-phosphate in the cytosol. R08125 (EC 3.5.-.-), no gene assigned.

L-methionine biosynthesis IV (archaea)
- 2 Reduced-ferredoxins + 3 H+ + H2S + L-Aspartate4-semialdehyde ⇌ 2 Oxidized-ferredoxins + H2O + Homocysteine in the cytosol. rxn41427_c (EC 2.8.1.m), no gene assigned.

pyoverdine I biosynthesis
- L-2,4-Diaminobutyrate + 2 N5-formyl-N5-hydroxy-L-ornithine + 11 ATP + L-Glutamate + L-Lysine + L-Arginine + 2 L-Serine + L-Tyrosine + 2 L-Threonine ⇌ ferribactin + H2O + 11 PPi + 11 AMP + 22 H+ in the cytosol. rxn42091_c, no gene assigned.
- 2 N5-formyl-N5-hydroxy-L-ornithine + L-Glutamate + L-Lysine + L-Arginine + 2 L-Serine + L-Tyrosine + 2 L-Threonine + L-2,4-Diaminobutyrate ⇌ ferribactin + 12 H2O in the cytosol. RXN-11126, no gene assigned.

pyridoxal 5'-phosphate biosynthesis II
- L-Glutamine + ribose-5-phosphate + Glyceraldehyde3-phosphate → Pyridoxal phosphate + 3 H2O + Phosphate + L-Glutamate + H+ in the cytosol. Pyridoxal 5'-Phosphate Synthase (Glutamine Hydrolyzing) (EC 4.3.3.6), no gene assigned.

assimilatory sulfate reduction II
- 3 H2O + H2S + 6 Oxidized-ferredoxins ⇌ 6 H+ + Sulfite + 6 Reduced-ferredoxins in the cytosol. SULFITE-REDUCTASE-FERREDOXIN-RXN (EC 1.8.7.1), no gene assigned.

superpathway of phospholipid biosynthesis I (bacteria)
- Glycerol-3-phosphate + strcoa ⇌ CoA + 1-octadecanoyl-sn-glycerol 3-phosphate in the cytosol. Acyl-Coa:Sn-Glycerol-3-Phosphate 1-O-Acyltransferase (EC 2.3.1.15), no gene assigned.

hypotaurine degradation
- Pyruvate + Hypotaurine ⇌ 2-sulfinoacetaldehyde + L-Alanine in the cytosol. rxn42436_c (EC 2.6.1.77), no gene assigned.
- 2-sulfinoacetaldehyde + H2O ⇌ Acetaldehyde + Sulfite in the cytosol. rxn44232_c, no gene assigned.

poly(ribitol phosphate) wall teichoic acid biosynthesis I (B. subtilis)
- Undecaprenyl diphospho N-acetyl-glucosamine + UDP-N-acetyl-D-mannosamine ⇌ N-Acetyl-beta-D-mannosaminyl-1,4-N-acetyl-D- glucosaminyldiphosphoundecaprenol + UDP in the cytosol. Udp-N-Acetyl-D-Mannosamine:N-Acetyl-Beta-D-Glucosaminyldiphosphoundecaprenol Beta-1,4-N-Acetylmannosaminyltransferase (EC 2.4.1.187), no gene assigned.

hydrogen production I
- NAD + 2 H2 + 2 Oxidized-ferredoxins ⇌ NADH + 3 H+ + 2 Reduced-ferredoxins in the cytosol. bifurcating [FeFe] hydrogenase (EC 1.12.1.4), no gene assigned.

iron reduction and absorption
- 2 Fe2+ [extracellular] ⇌ 2 Fe2+ [cytosol]. RXN-9458.ce, no gene assigned.